GCA_900200035.1 (dienerlab/2026_strain_course): tetrahydromonapterin biosynthesis
Organism: an organism or community that the file does not name
6 reactions and 2 genes.

- H2O + GTP -> 2 H+ + Formate + 7,8-Dihydroneopterin 3'-triphosphate in the cytosol. GTP 7,8-8,9-dihydrolase (EC 3.5.4.16), encoded by FZTC01000022_1_103.
- H2O + Formamidopyrimidine nucleoside triphosphate <-> H+ + Formate + 2,5-Diaminopyrimidine nucleoside triphosphate in the cytosol. formamidopyrimidine nucleoside triphosphate amidohydrolase (EC 3.5.4.16), encoded by FZTC01000022_1_103.
- 2,5-Diaminopyrimidine nucleoside triphosphate <-> 2,5-Diamino-6-(5'-triphosphoryl-3',4'-trihydroxy-2'-oxopentyl)- amino-4-oxopyrimidine in the cytosol. 2,5-Diaminopyrimidine nucleoside triphosphate mutase (EC 3.5.4.16), encoded by FZTC01000022_1_103.
- 2,5-Diamino-6-(5'-triphosphoryl-3',4'-trihydroxy-2'-oxopentyl)- amino-4-oxopyrimidine -> H2O + 7,8-Dihydroneopterin 3'-triphosphate in the cytosol. 2-Amino-4-hydroxy-6-(erythro-1,2,3-trihydroxypropyl) dihydropteridine triphosphate hydrolase (EC 3.5.4.16), encoded by FZTC01000022_1_103.
- 7,8-Dihydroneopterin 3'-triphosphate <-> dihydromonapterin-triphosphate in the cytosol. dihydroneopterin triphosphate 2'-epimerase (EC 5.1.99.7), encoded by FZTC01000022_1_226.
- H2O + GTP -> H+ + Formamidopyrimidine nucleoside triphosphate in the cytosol. GTP 8,9-hydrolase (EC 3.5.4.16), encoded by FZTC01000022_1_103.